Escherichia_coli_O157:H7_str._Sakai_Metacyc (JunGeng/Microbiota-D3): ketogluconate metabolism
Organism: Escherichia coli O157:H7 str. Sakai
4 reactions and 3 genes.

1. 2,5-didehydrogluconate reductase (2-keto-L-gulonate forming);2,5-diketo-D-gluconate reductase, EC 1.1.1.346
   2,5-didehydro-D-gluconate + NADPH + H+ -> 2-keto-L-gulonate + NADP+  (system)
   Genes: dkgB [NP_308230.1] or dkgA [NP_311923.2]
   Evidence: PMID 3597405, 10427017, 9618487

2. 2-keto-L-gulonate reductase
   2-keto-L-gulonate + NADPH + H+ -> L-idonate + NADP+  (system)
   Genes: ghrB [NP_312465.2]
   Evidence: PMID 10427017

3. 2-keto-D-gluconate reductase, EC 1.1.1.215
   2-keto-D-gluconate + NADPH + H+ -> D-gluconate + NADP+  (system)
   Genes: ghrB [NP_312465.2]

4. 2,5-diketo-D-gluconate reductase
   2,5-didehydro-D-gluconate + NADPH + H+ -> 5-dehydro-D-gluconate + NADP+  (system)
   Genes: ghrB [NP_312465.2]